Cardiolipin Biosynthesis CL(a-13:0/i-18:0/i-24:0/i-18:0)[rac] (SMP0574726)

Organism: Bos taurus
Category: Metabolite Pathway / Metabolic
Propagated by homology from SMP0460972

Description
Cardiolipin (CL) is an important component of the inner mitochondrial membrane where it constitutes about 20% of the total lipid composition. It is essential for the optimal function of numerous enzymes that are involved in mitochondrial energy metabolism (Wikipedia). Cardiolipin biosynthesis occurs mainly in the mitochondria, but there also exists an alternative synthesis route for CDP-diacylglycerol that takes place in the endoplasmic reticulum. This second route may supplement this pathway. All membrane-localized enzymes are coloured dark green in the image. First, dihydroxyacetone phosphate (or glycerone phosphate) from glycolysis is used by the cytosolic enzyme glycerol-3-phosphate dehydrogenase [NAD(+)] to synthesize sn-glycerol 3-phosphate. Second, the mitochondrial outer membrane enzyme glycerol-3-phosphate acyltransferase esterifies an acyl-group to the sn-1 position of sn-glycerol 3-phosphate to form 1-acyl-sn-glycerol 3-phosphate (lysophosphatidic acid or LPA). Third, the enzyme 1-acyl-sn-glycerol-3-phosphate acyltransferase converts LPA into phosphatidic acid (PA or 1,2-diacyl-sn-glycerol 3-phosphate) by esterifying an acyl-group to the sn-2 position of the glycerol backbone. PA is then transferred to the inner mitochondrial membrane to continue cardiolipin synthesis. Fourth, magnesium-dependent phosphatidate cytidylyltransferase catalyzes the conversion of PA into CDP-diacylglycerol. Fifth, CDP-diacylglycerol--glycerol-3-phosphate 3-phosphatidyltransferase synthesizes phosphatidylglycerophosphate (PGP). Sixth, phosphatidylglycerophosphatase and protein-tyrosine phosphatase dephosphorylates PGP to form phosphatidylglycerol (PG). Last, cardiolipin synthase catalyzes the synthesis of cardiolipin by transferring a phosphatidyl group from a second CDP-diacylglycerol to PG. It requires a divalent metal cation cofactor.

Reactions among these elements
1. Dihydroxyacetone phosphate + NADH => Glycerol 3-phosphate + NAD; catalyst: Glycerol-3-phosphate dehydrogenase [NAD(+)], cytoplasmic (GPD1)
2. Anteisotridecanoyl-CoA + Glycerol 3-phosphate => Coenzyme A + LysoPA(a-13:0/0:0); catalyst: Glycerol-3-phosphate acyltransferase
3. LysoPA(a-13:0/0:0) + Isooctadecanoyl-CoA => PA(a-13:0/i-18:0) + Coenzyme A; catalyst: 1-Acyl-sn-glycerol-3-phosphate acyltransferase epsilon
4. Cytidine triphosphate + PA(a-13:0/i-18:0) => Pyrophosphate + CDP-DG(a-13:0/i-18:0); catalyst: Phosphatidate cytidylyltransferase 2
5. CDP-DG(a-13:0/i-18:0) + Glycerol 3-phosphate => PGP(a-13:0/i-18:0) + Cytidine monophosphate; catalyst: CDP-diacylglycerol--glycerol-3-phosphate 3-phosphatidyltransferase, mitochondrial

Proteins
Glycerol-3-phosphate dehydrogenase [NAD(+)], cytoplasmic (GPD1, Q5EA88); Glycerol-3-phosphate dehydrogenase [NAD(+)], cytoplasmic (GPD1, Q2HJE6); Phosphatidate cytidylyltransferase 2 (CDS2, A0JNC1); CDP-diacylglycerol--glycerol-3-phosphate 3-phosphatidyltransferase, mitochondrial (PGS1, Q2KJ28); Glycerol-3-phosphate acyltransferase; 1-Acyl-sn-glycerol-3-phosphate acyltransferase epsilon; Phosphatidylglycerophosphatase and protein-tyrosine phosphatase 1; Cardiolipin synthase

Genes in the diagram
GPAM, AGPAT4, PTPMT1, CRLS1

Metabolites
Anteisotridecanoyl-CoA; CDP-DG(a-13:0/i-18:0); CDP-DG(i-24:0/i-18:0); Coenzyme A; Cytidine monophosphate; Cytidine triphosphate; Dihydroxyacetone phosphate; Glycerol 3-phosphate; Hydrogen Ion; Isooctadecanoyl-CoA; LysoPA(a-13:0/0:0); NAD; NADH; PA(a-13:0/i-18:0); PG(16:0/16:0); PGP(a-13:0/i-18:0); Phosphate; Pyrophosphate; Water

References
PMID 16305752, PMID 16276094, PMID 19393038